One subsystem of AGORA2 Escherichia coli KTE39, a genome-scale metabolic model of Escherichia coli KTE39, version 2.01: 8 reactions and 13 genes.

- 2-Dehydro-3-deoxy-L-pentonate → 2,5-Dioxopentanoate + H2O in the cytosol. 2-Dehydro-3-deoxy-L-arabinonate hydro-lyase (EC 4.2.1.43), encoded by WP_000048197.1 or WG9_RS10605.
- L-ascorbate-6-phosphate + H2O → 3-keto-L-gulonate-6-phosphate + H+ in the cytosol. L-ascorbate 6-phosphate lactonase (EC 3.1.1.-), encoded by WG9_RS23265.
- D-Galactarate → 5-Dehydro-4-deoxy-D-glucarate + H2O in the cytosol. galactarate dehydratase (EC 4.2.1.42), encoded by WG9_RS05210 or (WG9_RS10665 or WP_001226625.1 or WP_000699384.1 or WG9_RS01810).
- 5-Dehydro-4-deoxy-D-glucarate → 2-Hydroxy-3-oxopropanoate + Pyruvate in the cytosol. 5-dehydro-4-deoxyglucarate aldolase (EC 4.1.2.20), encoded by WG9_RS05220.
- 2-Hydroxy-3-oxopropanoate + Pyruvate ⇌ 2-Dehydro-3-deoxy-D-glucarate in the cytosol. 2-dehydro-3-deoxyglucarate aldolase (EC 4.1.2.20), encoded by WG9_RS05220.
- D-glucarate(2-) → 5-Dehydro-4-deoxy-D-glucarate + H2O in the cytosol. glucarate dehydratase (EC 4.2.1.40), encoded by WP_000098258.1 or WP_000211810.1 or WG9_RS07415.
- D-glucarate(2-) → 2-Dehydro-3-deoxy-D-glucarate + H2O in the cytosol. D-glucarate hydro-lyase (EC 4.2.1.40), encoded by WP_000211810.1 or WG9_RS07415 or WP_000098258.1.
- L-gulono-1,4-lactone + H2O ⇌ L-gulonate + H+ in the cytosol. L-Gulono-1,4-lactone lactonohydrolase, encoded by WP_000635528.1.

Subsystem: Ascorbate and aldarate metabolism